821.4637 (emmamglass/ProbioticsAndWomensHealth): Reactions with no subsystem
Organism: Phocaeicola vulgatus
107 reactions and 169 genes.
Identifiers like bvu:BVU_2375 are KEGG genes, often of other species, which seem to stand in for this genome's matching genes.

- 5 PRPP + 3 Quinolinate + H+ -> 6 PPi + 13 CO + 3 Nicotinate ribonucleotide in the cytosol. Nicotinate Nucleotide Pyrophosphate Phosphoribosyltransferase Carboxylating, encoded by bvu:BVU_2375.
- UDP-glucose + H2O + NAD -> UDPglucuronate + NADH + 4 H+ in the cytosol. Udp Glucose Nad 6 Oxidoreductase, encoded by bvu:BVU_3154 or bdo:EL88_03945.
- N-Acetyl-beta-D-galactosaminyl-(1->4)-beta-D- glucuronosylproteoglycan + UDPglucuronate <-> beta-D-Glucuronosyl-(1->3)-N-acetyl-beta-D-galactosaminyl-(1->4)- beta-D-glucuronosylproteoglycan + UDP in the cytosol. Alpha-D-Glucuronate:N-Acetyl-Beta-D-Galactosaminyl-(1->4)-Beta-D-Glucuronosyl-Proteoglycan 3-Beta-Glucuronosyltransferase (EC 2.4.1.226), encoded by ag:BAC00523 or pmu:PM0775 or this:HZT40_01820 or ifl:C1H71_08995 or this:HZT40_01845.
- H2O + Melibiose <-> Galactose + ALPHA-D-GLUCOSE in the cytosol. Melibiose Galactohydrolase (Glc-A), encoded by dori:FH5T_01990 or orh:Ornrh_1411 or bvu:BVU_0736.
- D-Glucose + Galactose -> LACT + H2O in the cytosol. B-Galactosidase (EC 3.2.1.108, 3.2.1.23), encoded by bvu:BVU_0301 or dys:G7050_11075 or ttf:THTE_2820 or pep:AQ505_22950 or alus:STSP2_02709 or bvu:BVU_1151 or bvu:BVU_0536 or nmk:CHR53_03700 or est:DN752_14270 or bvu:BVU_0997 or bvu:BVU_2910 or pbk:Back11_57910 or bvu:BVU_0393 or alus:STSP2_02529 or bvu:BVU_3844 or psn:Pedsa_3402 or bvu:BVU_1365 or bdh:GV66_09275 or bvu:BVU_0391 or bvu:BVU_0607 or alus:STSP2_02551 or bvu:BVU_4134 or lrs:PX52LOC_03356 or bvu:BVU_2694 or bcel:BcellWH2_02368 or bcel:BcellWH2_04483 or vbh:CMV30_05015.
- D-Mannose1-phosphate + ALPHA-D-GLUCOSE -> (Glc)1 (Man)1 + Phosphate in the cytosol. 4-O-beta-D-mannopyranosyl-D-glucopyranose:phosphate alpha-D-mannosyltransferase (EC 2.4.1.281), encoded by rmr:Rmar_2440 or bvu:BVU_0582.
- 2 GTP <-> cdiGMP + 2 PPi + 2 H+ in the cytosol. Pled (EC 2.7.7.65), encoded by arb:A9P82_06070 or chit:FW415_19480 or arac:E0W69_007880 or gba:J421_2715 or fln:FLA_1421 or stha:NCTC11429_05170 or acaa:ACAN_0617 or pek:FFJ24_001360 or ahs:AHALO_0538 or mesm:EJ066_22275 or mfz:AOB57_012800 or kst:KSMBR1_1896 or pgo:FSB84_16470 or nap:C3L23_00405 or micg:GJV80_17860 or tjr:TherJR_1765 or pep:AQ505_20000 or pseg:D3H65_14115 or caby:Cabys_1654 or spdr:G6053_08990 or sbx:CA265_01480.
- H2S2O3 + O-Acetyl-L-serine + trdrd <-> Acetate + Sulfite + L-Cysteine + trdox + H+ in the cytosol. O3-Acetyl-L-serine acetate-lyase (adding hydrogen sulfide) (EC 2.5.1.47, 2.5.1.49), encoded by bvu:BVU_2710 or pfla:Pflav_073950 or bvu:BVU_0770 or deu:DBW_0252 or bvu:BVU_0402.
- 3 H2O + NADP + H2S <-> NADPH + 5 H+ + Sulfite in the cytosol. Hydrogen Sulfide Nadp Oxidoreductase, encoded by rpc:RPC_0660 or obt:OPIT5_22770 or pprc:PFLCHA0_c08770.
- APS + trdrd <-> AMP + H+ + Sulfite + trdox in the cytosol. Amp,Sulfite:Thioredoxin-Disulfide Oxidoreductase(Adenosine-5'-Phosphosulfate-Forming) (EC 1.8.4.10), no gene assigned.
- 0.5 L-Alanine + 0.25 L-Arginine + 0.5 L-Asparagine + 0.5 L-Aspartate + 0.05 L-Cysteine + 0.25 L-Glutamine + 0.5 L-Glutamate + 0.5 Glycine + 0.05 L-Histidine + 0.5 L-Isoleucine + 0.5 L-Leucine + 0.5 L-Lysine + 0.25 L-Methionine + 0.5 L-Phenylalanine + 0.25 L-Proline + 0.5 L-Serine + 0.5 L-Threonine + 0.05 L-Tryptophan + 0.25 L-Tyrosine + 0.5 L-Valine + H2O + 20 ATP -> Protein biosynthesis + 20 ADP + 20 Phosphate in the cytosol. Protein biosynthesis, no gene assigned.
- 0.4 Protein biosynthesis + 0.15 RNA transcription + 0.05 DNA replication + 0.05 Lipid + 0.2 Cell Wall polymer + 0.2 Cofactor Pool + 20 H2O + 20 ATP -> Biomass + 20 ADP + 20 Phosphate in the cytosol. Biomass Reaction, no gene assigned.
- 2 S + Protein N6-(octanoyl)lysine + S-Adenosyl-L-methionine <-> L-Methionine + 5'-Deoxyadenosine + Protein N6-(lipoyl)lysine + H+ in the cytosol. Protein N6 Octanoyl Lysine Sulfur Sulfurtransferase, encoded by bvu:BVU_1990.
- 5beta-Cholestane-3alpha,7alpha,26-triol + NAD <-> 3alpha,7alpha-Dihydroxy-5beta-cholestan-26-al + NADH + H+ in the cytosol. rxn03282 (EC 1.1.1.1), encoded by bfr:BF1290 or bvu:BVU_0760.
- N-Acetylmuramoyl-Ala + H2O <-> N-Acetyl-D-muramoate + L-Alanine in the cytosol. N-Acetylmuramoyl-Ala amidohydrolase (EC 3.5.1.28), encoded by aso:SFBmNL_00249 or bdo:EL88_07860 or bvu:BVU_3916 or spsy:AZE41_12685 or cno:NT01CX_2157 or bdo:EL88_05095 or pep:AQ505_07115 or asm:MOUSESFB_0218 or afla:FHG64_01435 or bhf:C3V43_13515 or bcy:Bcer98_3768 or bdo:EL88_04355 or bvu:BVU_4193 or pds:CAY62_00865 or bdo:EL88_10375 or aap:NT05HA_0610 or bvu:BVU_2673 or bvu:BVU_4104.
- D-Glucuronyl-N-acetyl-1,3-beta-D-galactosaminylproteoglycan + UDP-N-acetyl-D-galactosamine <-> N-Acetyl-beta-D-galactosaminyl-1,4-beta-D-glucuronyl-N-acetyl-1,3- beta-D-galactosaminylproteoglycan + UDP in the cytosol. Udp-N-Acetyl-D-Galactosamine:D-Glucuronyl-N-Acetyl-1,3-Beta-D-Galactosaminylproteoglycan Beta-1,4-N-Acetylgalactosaminyltransferase (EC 2.4.1.175), encoded by ag:BAC00523 or pmu:PM0775 or this:HZT40_01820 or ifl:C1H71_08995 or this:HZT40_01845.
- 4 Cytochrome c2+ + O2 + 4 H+ <-> 4 Cytochrome c3+ + 2 H2O in the cytosol. Cytochrome C Oxidase (EC 1.7.2.1, 1.9.3.1), encoded by caba:SBC2_02850 or buz:AYM40_01460 or hhy:Halhy_4875.
- Cyanoglycoside + H2O <-> Cyanohydrin + D-Glucose in the cytosol. Cyanoglycoside glucohydrolase (EC 3.2.1.21), encoded by salh:HMF8227_00894 or bdo:EL88_23725 or bvu:BVU_1162.
- UDP-L-arabinofuranose <-> UDP-L-arabinose in the cytosol. Os03g0599800 protein (EC 5.4.99.30), encoded by pgz:C2E15_05475 or bdo:EL88_24515 or bdo:EL88_03820.
- dTDPglucose <-> dTDP-galactose in the cytosol. dTDPglucose 4-epimerase (EC 5.1.3.2), encoded by bvu:BVU_3883 or bvs:BARVI_07710 or pasa:BAOM_4753.
- Succinyl-CoA + CO2 + H+ + Reducedferredoxin <-> CoA + 2-Oxoglutarate + Oxidizedferredoxin in the cytosol. 2-oxoglutarate synthase (EC 1.2.7.3), encoded by bvu:BVU_2314 or mfun:GXM21_12340 or kpf:IX53_10315 or bvu:BVU_2310 or bvu:BVU_2311 or bvu:BVU_2313 or bvu:BVU_0979 or bdo:EL88_24065.
- 2 H+ + 2 Reducedferredoxin <-> 2 Oxidizedferredoxin + H2 in the cytosol. (FeFe)-hydrogenase (EC 1.12.7.2, 1.12.99.-), encoded by vai:BU251_04515 or atm:ANT_22050 or ctc:CTC_02417.
- Isopentenyldiphosphate + DMAPP + H2 <-> neryl diphosphate + PPi + 4 H+ in the cytosol. RXN-11289, no gene assigned.
- neryl diphosphate + 3 H+ <-> neryl cation + PPi in the cytosol. RXN-11280, no gene assigned.
- neryl cation <-> alpha-terpinyl cation + H2 in the cytosol. RXN-11281, no gene assigned.
- 12 Reduced-ferredoxins + 40 H2O + 40 ATP + N2 <-> 12 Oxidized-ferredoxins + 40 ADP + 40 Phosphate + 2 NH3 + 26 H+ + 3 H2 in the cytosol. rxn41598_c (EC 1.18.6.2), no gene assigned.
- alpha-terpinyl cation <-> H+ + (-)-beta-Phellandrene in the cytosol. RXN-11287, no gene assigned.
- ATP + N-Acetyl-beta-D-glucosamine <-> 2-acetamido-2-deoxy-1-O-phosphonato-alpha-D-glucopyranose + ADP + H+ in the cytosol. ATP:N-acetyl-D-glucosamine 1-phosphotransferase (EC 2.7.1.162), encoded by rva:Rvan_3095 or pfus:ADJ77_02985.
- N-Acetyl-D-hexosamine + ATP <-> 2-acetamido-2-deoxy-1-O-phosphonato-alpha-D-glucopyranose + ADP + H+ in the cytosol. ATP:N-acetyl-D-hexosamine 1-phosphotransferase (EC 2.7.1.162), encoded by blm:BLLJ_1622.
- Starch <-> Dextrin in the cytosol. Alpha-Amylase, Amy3, Putative / 1,4-Alpha-D-Glucan Glucanohydrolase, Putative (EC 3.2.1.1), encoded by bvu:BVU_2776 or afl:Aflv_2188.
- Glycodeoxycholate + H2O <-> Deoxycholate + Glycine in the cytosol. Glycodeoxycholate amidohydrolase (EC 3.5.1.24), encoded by mmed:Mame_02196 or bvu:BVU_2699.
- Taurodeoxycholate + H2O <-> Taurine + Deoxycholate in the cytosol. Taurodeoxycholate amidohydrolase (EC 3.5.1.24), encoded by mmed:Mame_02196 or bvu:BVU_2699.
- H2O + Adenosine 3-5-bisphosphate -> Phosphate + AMP in the cytosol. 3'(2'),5'-BISPHOSPHATE-NUCLEOTIDASE-RXN (EC 3.1.3.7), encoded by bvu:BVU_0048 or bvu:BVU_0420 or kst:KSMBR1_2007 or dat:HRM2_10850.
- 14 Farnesylfarnesylgeraniol + 37 1-4-Dihydroxy-2-naphthoate <-> 27 CO2 + 14 PPi + 135 H+ + 47 2dmmq7 in the cytosol. R05617_c, encoded by bvu:BVU_1640.
- tRNA with a 3' cytidine + CTP <-> tRNA with a 3' CC + PPi + H+ in the cytosol. CTP:tRNA cytidylyltransferase (EC 2.7.7.72), encoded by gfo:GFO_2283 or jpo:G7058_11125.
- tRNA with a 3' CC + ATP <-> tRNA with a 3' CCA end + PPi + H+ in the cytosol. ATP:tRNA adenylyltransferase (EC 2.7.7.72), encoded by gfo:GFO_2283 or jpo:G7058_11125.
- H2O + 2 NAD + L-Histidinol <-> 2 NADH + 3 H+ + L-Histidine in the cytosol. Histidinol dehydrogenase (EC 1.1.1.23), encoded by bvu:BVU_2362 or tpi:TREPR_3204.
- Undecaprenyl phosphate alpha-L-Ara4N + kdo2-lipid a <-> alpha-Kdo-(2->4)-alpha-Kdo-(2->6)-[4-P-L-Ara4N]-lipid A + (2Z,6Z,10Z,14Z,18Z,22Z,26Z,30Z,34E,38E)-3,7,11,15,19,23,27,31,35,39,43-undecamethyltetratetraconta-2,6,10,14,18,22,26,30,34,38,42-undecaen-1-yl phosphate in the cytosol. 4-amino-4-deoxy-alpha-L-arabinopyranosyl ditrans,octacis-undecaprenyl phosphate:KDO2-lipid A 4-amino-4-deoxy-alpha-L-arabinopyranosyltransferase (EC 2.4.2.43), encoded by dat:HRM2_18310.
- Lipid IV(A) + Undecaprenyl phosphate alpha-L-Ara4N <-> Lipid IIA + (2Z,6Z,10Z,14Z,18Z,22Z,26Z,30Z,34E,38E)-3,7,11,15,19,23,27,31,35,39,43-undecamethyltetratetraconta-2,6,10,14,18,22,26,30,34,38,42-undecaen-1-yl phosphate in the cytosol. Undecaprenyl Phosphate-Alpha-L-Ara4N Transferase (EC 2.4.2.43), encoded by dat:HRM2_18310.
- kdo2-lipid iva + Undecaprenyl phosphate alpha-L-Ara4N <-> 4'-alpha-L-Ara4N-alpha-KDO-(2->4)-alpha-KDO-(2->6)-lipid IVA + (2Z,6Z,10Z,14Z,18Z,22Z,26Z,30Z,34E,38E)-3,7,11,15,19,23,27,31,35,39,43-undecamethyltetratetraconta-2,6,10,14,18,22,26,30,34,38,42-undecaen-1-yl phosphate in the cytosol. Undecaprenyl Phosphate-Alpha-L-Ara4N Transferase (EC 2.4.2.43), encoded by dat:HRM2_18310.
- (2Z,6Z,10Z,14Z,18Z,22Z,26Z,30Z,34E,38E)-3,7,11,15,19,23,27,31,35,39,43-undecamethyltetratetraconta-2,6,10,14,18,22,26,30,34,38,42-undecaen-1-yl phosphate + UDP-glucose <-> alpha-D-Glucopyranosyl-diphospho-ditrans,octacis-undecaprenol + UMP in the cytosol. UDP-glucose:ditrans,octacis-undecaprenyl-phosphate glucose phosphotransferase (EC 2.7.8.31), encoded by bvu:BVU_2406 or hpel:HZS54_06045 or pbor:BSF38_00473 or bfs:BF9343_2695.
- ATP + Adenylylselenate <-> 3'-Phosphoadenylylselenate + ADP + H+ in the cytosol. ATP:adenylylsulfate 3'-phosphotransferase (EC 2.7.1.25), encoded by kna:B0W47_02390 or aol:S58_11700 or bvu:BVU_0418 or pmob:HG718_01310.
- NADP + 6-O-phosphonato-alpha-D-glucopyranose <-> NADPH + H+ + 6-phospho-D-glucono-1-5-lactone in the cytosol. Glucose 6-Phosphate Dehydrogenase (G6P-A) (EC 1.1.1.49), encoded by bvu:BVU_2796.
- D-Glc-beta-(1->4)-Glc-alpha-1-diphospho-ditrans,octacis-undecaprenol + GDP-mannose <-> D-Man-alpha-(1->3)-D-Glc-beta-(1->4)-D-Glc-alpha-1-diphospho-ditrans,octacis-undecaprenol + GDP in the cytosol. GDP-mannose:D-Glc-beta-(1->4)-Glc-alpha-1-diphospho-ditrans,octacis-undecaprenol 3-alpha-mannosyltransferase (EC 2.4.1.252), encoded by fes:HER31_17020.
- tRNA uridine + C15812 + ATP <-> tRNA containing s2U + C15811 + PPi + AMP in the cytosol. [enzyme]-S-sulfanylcysteine:tRNA-uridine sulfurtransferase(ATP-hydrolysing) (EC 2.8.1.4), encoded by bvu:BVU_1275 or bvu:BVU_0403 or bvu:BVU_0999.
- D-GlcA-beta-(1->2)-D-Man-alpha-(1->3)-D-Glc-beta-(1->4)-D-Glc-alpha-1-diphospho-ditrans,octacis-undecaprenol + GDP-mannose <-> D-Man-beta-(1,4)- GlcA-beta-(1,2)-D-Man-alpha-(1,3)-D-Glc-beta-(1,4)-Glc-alpha-1-diphosphoundecaprenol + GDP in the cytosol. GDP-mannose:GlcA-beta-(1->2)-D-Man-alpha-(1->3)-D-Glc-beta-(1->4)-D-Glc-alpha-1-diphospho-ditrans,octacis-undecaprenol 4-beta-mannosyltransferase (EC 2.4.1.251), encoded by mik:FOE78_04005 or pbj:VN24_15585.
- 2-Hydroxyethyl-ThPP + Pyruvate <-> (2S)-2-hydroxy-2-methyl-3-oxobutanoate + TPP in the cytosol. (S)-2-Acetolactate pyruvate-lyase (carboxylating) (EC 2.2.1.6), encoded by bvu:BVU_2556 or bvu:BVU_2555.
- 2-Oxobutyrate + 2-Hydroxyethyl-ThPP <-> 2-Aceto-2-hydroxybutanoate + TPP in the cytosol. (S)-2-Aceto-2-hydroxybutanoate pyruvate-lyase (carboxylating) (EC 2.2.1.6), encoded by bvu:BVU_2556 or bvu:BVU_2555.
- Pyruvate + 2-Hydroxyethyl-ThPP <-> TPP + ALCTT in the cytosol. 2-Acetolactate pyruvate-lyase (carboxylating) (EC 2.2.1.6), encoded by bvu:BVU_2556 or bvu:BVU_2555.
- ATP + D-Fructose <-> ADP + H+ + D-fructose-6-phosphate in the cytosol. Fructokinase (EC 2.7.1.1, 2.7.1.4), encoded by bvu:BVU_1665 or bme:BMEI1779 or bvu:BVU_1272.
- Monocarboxylic acid amide + H2O <-> NH3 + Carboxylic acid in the cytosol. Monocarboxylic acid amide amidohydrolase (EC 3.5.1.4), encoded by lagg:B0E33_10030 or vei:Veis_0353.
- Base Q + tRNA guanine <-> tRNA queuine + Guanine in the cytosol. tRNA-guanine:queuine tRNA-ribosyltransferase (EC 2.4.2.29), encoded by bvu:BVU_3162 or psf:PSE_3210.
- tRNA containing cnm5s2U + H2O + O2 <-> Glyoxalate + tRNA containing 5-aminomethyl-2-thiouridine + H2O2 in the cytosol. tRNA containing 5-carboxymethylaminomethyl-2-thiouridine:oxygenoxidoreductase (EC 1.5.3.-), encoded by rhh:E0Z06_11280.
- tRNA containing 5-aminomethyl-2-thiouridine + S-Adenosyl-L-methionine <-> tRNA containing 5-methylaminomethyl-2-thiouridylate + S-Adenosyl-homocysteine + H+ in the cytosol. S-adenosyl-L-methionine:tRNA 5-methylaminomethyl-2-thiouridinemethyltransferase (EC 2.1.1.61), encoded by rhh:E0Z06_11280.
- Cobalt-precorrin 6B + 2 S-Adenosyl-L-methionine <-> Cobalt-precorrin 8 + CO2 + 2 S-Adenosyl-homocysteine + H+ in the cytosol. precorrin-6Y C5,15-methyltransferase (decarboxylating) (EC 2.1.1.132), encoded by mez:Mtc_1827.
- L-2-Amino-4-(hydroxymethylphosphinyl)butanoate + Acetyl-CoA <-> N-Acetylphinothricin + CoA + H+ in the cytosol. acetyl-CoA:phosphinothricin N-acetyltransferase (EC 2.3.1.183), encoded by sxi:SXIM_43020.
- Purine + Ribose 1-phosphate -> Nebularine + Phosphate in the cytosol. Purine-Nucleoside:Phosphate Ribosyltransferase (EC 2.4.2.1), encoded by bvu:BVU_1602.
- NADH + FAD + H+ <-> FADH2 + NAD in the cytosol. Fadh2:Nad+ Oxidoreductase (EC 1.5.1.37), encoded by psil:PMA3_18105.
- NADH + 2 H+ + Riboflavin <-> Reduced riboflavin + NAD in the cytosol. Reduced-Riboflavin:Nad+ Oxidoreductase (EC 1.5.1.30, 1.5.1.41), encoded by psil:PMA3_18105.
- Citrate <-> Isocitrate in the cytosol. Aconitate Hydratase, Glyoxysome (EC 4.2.1.3), encoded by bvu:BVU_1959.
- Acyl-[acyl-carrier protein] + NADP <-> trans-2,3-Dehydroacyl-[acyl-carrier protein] + NADPH + H+ in the cytosol. 1.3.1.10-RXN (EC 1.3.1.104, 1.3.1.39), encoded by bvu:BVU_1986.
- ATP + H2CO3 + Holo-[carboxylase] <-> Carboxybiotin-carboxyl-carrier protein + ADP + Phosphate + H+ in the cytosol. biotin carboxylase (EC 6.3.4.14), encoded by bvu:BVU_1463.
- Vitamin K + NADH + H+ <-> Reduced Vitamin K + NAD in the cytosol. NADH:(quinone-acceptor) oxidoreductase (EC 1.6.5.2), encoded by bsan:CHH28_17475.
- H2O + ATP + Selenomethionine <-> Se-Adenosylselenomethionine + Phosphate + PPi + H+ in the cytosol. Atp:L-Selenomethione S-Adenosyltransferase (EC 2.5.1.6), encoded by bvu:BVU_1184.
- Dihydrolipoamide + NAD <-> NADH + H+ + Lipoamide in the cytosol. Dihydrolipoamide Dehydrogenase (EC 1.8.1.4), encoded by bvu:BVU_1109.
- Lipoamide + H+ + 3-Methyl-2-oxobutanoate -> S-(2-Methylpropionyl)-dihydrolipoamide + CO2 in the cytosol. 3-Methyl-2-Oxobutanoate:Lipoamide Oxidoreductase(Decarboxylating And Acceptor-2-Methylpropanoylating) (EC 1.2.4.4), encoded by sta:STHERM_c19760.
- 2-Oxo-3-methylvalerate + H+ + Lipoamide <-> S-(2-Methylbutanoyl)-dihydrolipoamide + CO2 in the cytosol. 2-oxoisovalerate dehydrogenase, putative / 3-methyl-2-oxobutanoate dehydrogenase, putative / branched-chain alpha-keto acid dehydrogenase E1 alpha subunit, putative (EC 1.2.4.4), encoded by sta:STHERM_c19760.
- NAD + 4-(Phosphonooxy)-threonine -> NADH + CO2 + 3-Amino-2-oxopropyl phosphate in the cytosol. 4-(phosphonooxy)threonine:NAD oxidoreductase (EC 1.1.1.262), encoded by bvu:BVU_2600.
- 1,2-Diacyl-3-O-(alpha-D-glucopyranosyl)-sn-glycerol + UDP-glucose <-> Glcalpha1->2Glcalpha1->3acyl2Gro + UDP in the cytosol. Udp-Glucose:1,2-Diacyl-3-O-(Alpha-D-Glucopyranosyl)-Sn-Glycerol (1->2) Glucosyltransferase (EC 2.4.1.208), encoded by hhi:HAH_1939.
- 1,2-Diacyl-sn-glycerol dihexadecanoyl + ATP <-> 1,2-dihexadecanoyl-sn-glycerol 3-phosphate + ADP in the cytosol. diacylglycerol kinase (n-C16:0) (EC 2.7.1.107), no gene assigned.
- CDP-1,2-dihexadecanoylglycerol + H2O <-> CMP + H+ + 1,2-dihexadecanoyl-sn-glycerol 3-phosphate in the cytosol. CDP-Diacylglycerol pyrophostatase (n-C16:0) (EC 3.6.1.26), no gene assigned.
- H2O + 1,2-dihexadecanoyl-sn-glycerol 3-phosphate <-> H+ + Palmitate + 2-hexadecanoyl-sn-glycerol 3-phosphate in the cytosol. Phospholipase A1 (phosphatidate, n-C16:0) (periplasm) (EC 3.1.1.32), no gene assigned.
- 2-hexadecanoyl-sn-glycerol 3-phosphate + H2O <-> 2 H+ + Glycerol-3-phosphate + Palmitate in the cytosol. Lysophospholipase L2 (2-acylglycerophosphotidate, n-C16:0) (EC 3.1.1.5), no gene assigned.
- Glycerol-3-phosphate + CDP-1,2-ditetradecanoylglycerol <-> Phosphatidylglycerophosphate ditetradecanoyl + CMP in the cytosol. Phosphatidylglycerol synthase (n-C14:0) (EC 2.7.8.5), no gene assigned.
- 0.005 Diglucosyl-1,2 dimyristoylglycerol + 0.005 Phosphatidylglycerophosphate ditetradecanoyl + 0.005 Phosphatidylglycerophosphate dihexadecanoyl + 0.005 Phosphatidylglycerol dioctadecanoyl + 0.005 Diglucosyl-1,2 dipalmitoylglycerol + 0.005 Monoglucosyl-1,2 dipalmitoylglycerol + 0.005 Monoglucosyl-1,2 dimyristoylglycerol -> Lipid in the cytosol. Lipid composition, no gene assigned.
- Glycerol-3-phosphate + Myristoyl-ACP <-> 1-tetradecanoyl-sn-glycerol 3-phosphate + ACP in the cytosol. glycerol-3-phosphate acyltransferase (C14:0) (EC 2.3.1.15), no gene assigned.
- 1-tetradecanoyl-sn-glycerol 3-phosphate + H+ + Myristoyl-ACP <-> 1,2-ditetradecanoyl-sn-glycerol 3-phosphate + ACP in the cytosol. 1-tetradecanoyl-sn-glycerol 3-phosphate O-acyltransferase (n-C14:0) (EC 2.3.1.51), no gene assigned.
- CDP-1,2-ditetradecanoylglycerol + H2O <-> 1,2-ditetradecanoyl-sn-glycerol 3-phosphate + CMP + H+ in the cytosol. CDP-Diacylglycerol pyrophostatase (n-C14:0) (EC 3.6.1.26), no gene assigned.
- 1,2-Diacyl-sn-glycerol ditetradecanoyl + ATP <-> ADP + 1,2-ditetradecanoyl-sn-glycerol 3-phosphate in the cytosol. diacylglycerol kinase (n-C14:0) (EC 2.7.1.107), no gene assigned.
- Glycerol-3-phosphate + CDP-1,2-dihexadecanoylglycerol <-> Phosphatidylglycerophosphate dihexadecanoyl + CMP in the cytosol. Phosphatidylglycerol synthase (n-C16:0) (EC 2.7.8.5), no gene assigned.
- H2O + 1-octadecanoyl-sn-glycerol 3-phosphate <-> H+ + Glycerol-3-phosphate + ocdca in the cytosol. Lysophospholipase L1 (2-acylglycerophosphotidate, n-C18:0) (periplasm) (EC 3.1.1.5), no gene assigned.
- 1,2-dioctadecanoyl-sn-glycerol 3-phosphate + H2O <-> 1-octadecanoyl-sn-glycerol 3-phosphate + 2 H+ + ocdca in the cytosol. Phospholipase A2 (phosphatidate, n-C18:0) (periplasm) (EC 3.1.1.4), no gene assigned.
- 16 NADPH + Acetyl-CoA + 23 H+ + 8 Malonyl-CoA -> ocdca + 7 H2O + 16 NADP + 9 CoA + 8 CO2 in the cytosol. B-Ketoacyl Synthetase (Octadecanoate), no gene assigned.
- NADH-P-OR-NOP + O2 + 2 H+ + ABEE <-> p-Aminophenol + NAD(P)+ + H2O + CO2 in the cytosol. 4-Aminobenzoate Hydroxylase (EC 1.14.13.27), no gene assigned.
- 2 NO + 2 O2 + NADH-P-OR-NOP <-> H+ + 2 Nitrate + NAD(P)+ in the cytosol. Nitric Oxide,Nad(P)H:Oxygen Oxidoreductase (EC 1.14.12.17), no gene assigned.
- 3 Nitrite <-> H2O + H+ + Nitrate + 2 NO in the cytosol. Nitrite:Nitrite Oxidoreductase (EC 1.7.6.1), no gene assigned.
- 0.5 CTP + 0.5 UTP + 2 ATP + 0.5 GTP + H2O -> RNA transcription + 2 ADP + 2 Phosphate + PPi in the cytosol. RNA transcription, no gene assigned.
- ProtoporphyrinogenIX <-> 6 H+ + Protoporphyrin in the cytosol. protoporphyrinogen oxidase anaerobic, no gene assigned.
- 3 Fumarate + ProtoporphyrinogenIX <-> 3 Succinate + Protoporphyrin in the cytosol. protoporphyrinogen oxidase (anaerobic) (EC 1.3.3.4), no gene assigned.
- Fenchyl alcohol + NAD + H+ <-> (R)-(+)-Citronellal + NADH in the cytosol. alcohol dehydrogenase [NAD(P)+] (EC 1.1.1.71), no gene assigned.
- H2O + NADP + (R)-(+)-Citronellal <-> NADPH + Decanoate in the cytosol. Aldehyde Dehydrogenase [Nad(P)+] (EC 1.2.1.5), no gene assigned.
- N-Acetyl-beta-D-mannosaminyl-1,4-N-acetyl-D- glucosaminyldiphosphoundecaprenol + CDPglycerol -> Teichoic acid + CMP in the cytosol. Teichoic acid biosynthesis, no gene assigned.
- 1.5 generic peptidoglycan (mass) + 0.05 Teichoic acid -> Cell Wall polymer in the cytosol. Gram positive cell wall biosynthesis, no gene assigned.
- UDP-glucose + 1,2-Diacyl-sn-glycerol ditetradecanoyl <-> Monoglucosyl-1,2 dimyristoylglycerol + UDP in the cytosol. myristoyl-UDP-glucosyltransferase (monoglucosyl), no gene assigned.
- UDP-glucose + Monoglucosyl-1,2 dimyristoylglycerol <-> UDP + Diglucosyl-1,2 dimyristoylglycerol in the cytosol. myristoyl-UDP-glucosyltransferase (diglucosyl), no gene assigned.
- dATP + 0.5 dCTP + TTP + 0.5 dGTP + 4 ATP + H2O -> DNA replication + 4 ADP + 4 Phosphate + PPi in the cytosol. DNA replication, no gene assigned.
- UDP-glucose + 1,2-Diacyl-sn-glycerol dihexadecanoyl <-> Monoglucosyl-1,2 dipalmitoylglycerol + UDP in the cytosol. palmitoyl-UDP-glucosyltransferase (monoglucosyl), no gene assigned.
- UDP-glucose + Monoglucosyl-1,2 dipalmitoylglycerol <-> Diglucosyl-1,2 dipalmitoylglycerol + UDP in the cytosol. palmitoyl-UDP-glucosyltransferase (diglucosyl), no gene assigned.
- GTP + H+ + dTMP <-> GDP + dTDP in the cytosol. rxn47401_c, no gene assigned.
- H2O [extracellular] + ATP [cytosol] + 2 K+ [extracellular] + 3 Na+ [extracellular] <-> 2 K+ [cytosol] + ADP [cytosol] + Phosphate [cytosol] + H+ [cytosol] + 3 Na+ [cytosol]. Sodium Pump (EC 3.6.3.9, 7.2.2.l), no gene assigned.
- Undecaprenyl-diphospho-N-acetylmuramoyl-(N-acetylglucosamine)-L-alanyl-gamma-D-glutamyl-L-lysyl-D-alanyl-D-alanine + Undecaprenyl-diphospho-N-acetylmuramoyl--N-acetylglucosamine-L-ala-D-glu-meso-2-6-diaminopimeloyl-D-ala-D-ala + 4 ATP + H2O -> generic peptidoglycan (mass) + Bactoprenyl diphosphate + 0.5 D-Alanine + 4 ADP + 4 Phosphate in the cytosol. Peptidoglycan synthesis, no gene assigned.
- 0.005 Mn2+ + 0.005 BIOT + 0.005 PAN + 0.005 Pyridoxol + 0.005 Folate + 0.005 Nicotinamide + 0.005 ABEE + 0.005 Riboflavin + 0.005 Thiamin + 0.005 Co2+ + 0.005 Mg + 0.005 Na+ + 0.005 Ca2+ + 0.005 Fe2+ + 0.005 K+ + 0.005 Cl- + 0.005 Acetyl-CoA + 0.0005 CoA + 0.0005 FAD + 0.005 NAD + 0.005 NADH + 0.005 NADP + 0.005 NADPH + 0.005 ATP + 0.005 ADP + 0.5 Phosphate + 0.005 PPi + 0.005 GTP + 0.005 GDP -> Cofactor Pool in the cytosol. Cofactor Pool, no gene assigned.
- 7 NADH + PPi + AMP + 8 Acetyl-CoA + 8 H+ + 7 FADH2 -> 7 H2O + ATP + 7 NAD + 8 CoA + 7 FAD + Palmitate in the cytosol. Fatty acid oxidation (n-C16:0), no gene assigned.
- [Protein]-L-serine + UDP-N-acetylglucosamine <-> [Protein]-3-O-(N-acetyl-D-glucosaminyl)-L-serine + UDP in the cytosol. UDP-N-acetyl-D-glucosamine:protein-O-beta-N-acetyl-D-glucosaminyl transferase (EC 2.4.1.255), encoded by puf:UFO1_2904.
- [Protein]-3-O-(N-acetyl-D-glucosaminyl)-L-serine + H2O <-> N-Acetyl-D-glucosamine + [Protein]-L-serine in the cytosol. [protein]-3-O-(N-acetyl-D-glucosaminyl)-L-serine N-acetylglucosaminyl hydrolase (EC 3.2.1.169), no gene assigned.
- cardiolipin tetraoctadecanoyl + H2O <-> Phosphatidylglycerol dioctadecanoyl + 1,2-dioctadecanoyl-sn-glycerol 3-phosphate in the cytosol. cardiolipin hydrolase (periplasm, n-C18:0), no gene assigned.
- 2 Phosphatidylglycerol dioctadecanoyl <-> Glycerol + cardiolipin tetraoctadecanoyl in the cytosol. cardiolipin synthase (periplasmic, n-C18:0), no gene assigned.